# Cardiolipin Biosynthesis CL(16:1(9Z)/16:1(9Z)/18:0/20:4(8Z,11Z,14Z,17Z)) (SMP0098699, PW099722)

Organism: Drosophila melanogaster
Category: Metabolite Pathway / Metabolic

## Summary
Cardiolipin (CL) is an important component of the inner mitochondrial membrane where it constitutes about 20% of the total lipid composition. It is essential for the optimal function of numerous enzymes that are involved in mitochondrial energy metabolism (Wikipedia). Cardiolipin biosynthesis occurs mainly in the mitochondria, but there also exists an alternative synthesis route for CDP-diacylglycerol that takes place in the endoplasmic reticulum. This second route may supplement this pathway. All membrane-localized enzymes are coloured dark green in the image. First, dihydroxyacetone phosphate (or glycerone phosphate) from glycolysis is used by the cytosolic enzyme glycerol-3-phosphate dehydrogenase [NAD(+)] to synthesize sn-glycerol 3-phosphate. Second, the mitochondrial outer membrane enzyme glycerol-3-phosphate acyltransferase esterifies an acyl-group to the sn-1 position of sn-glycerol 3-phosphate to form 1-acyl-sn-glycerol 3-phosphate (lysophosphatidic acid or LPA). Third, the enzyme 1-acyl-sn-glycerol-3-phosphate acyltransferase converts LPA into phosphatidic acid (PA or 1,2-diacyl-sn-glycerol 3-phosphate) by esterifying an acyl-group to the sn-2 position of the glycerol backbone. PA is then transferred to the inner mitochondrial membrane to continue cardiolipin synthesis. Fourth, magnesium-dependent phosphatidate cytidylyltransferase catalyzes the conversion of PA into CDP-diacylglycerol. Fifth, CDP-diacylglycerol--glycerol-3-phosphate 3-phosphatidyltransferase synthesizes phosphatidylglycerophosphate (PGP). Sixth, phosphatidylglycerophosphatase and protein-tyrosine phosphatase dephosphorylates PGP to form phosphatidylglycerol (PG). Last, cardiolipin synthase catalyzes the synthesis of cardiolipin by transferring a phosphatidyl group from a second CDP-diacylglycerol to PG. It requires a divalent metal cation cofactor.

## Steps
1. NADH + Dihydroxyacetone phosphate + Hydrogen Ion => NAD + Glycerol 3-phosphate; catalyst: Glycerol-3-phosphate dehydrogenase [NAD(+)], cytoplasmic (Gpdh)
2. Palmitoleyl-CoA + Glycerol 3-phosphate => Coenzyme A + LPA(16:1(9Z)/0:0); catalyst: BcDNA.GH07066 (mino)
3. LPA(16:1(9Z)/0:0) + Palmitoleyl-CoA => Coenzyme A + PA(16:1(9Z)/16:1(9Z)); catalyst: 1-acyl-sn-glycerol-3-phosphate acyltransferase (Agpat1)
4. Transport: PA(16:1(9Z)/16:1(9Z)) [Mitochondrial Outer Membrane] => PA(16:1(9Z)/16:1(9Z)) [Mitochondrial Inner Membrane]
5. Cytidine triphosphate + PA(16:1(9Z)/16:1(9Z)) => CDP-DG(16:1(9Z)/16:1(9Z)) + Pyrophosphate; catalyst: Phosphatidate cytidylyltransferase (CdsA-RA); EC 2.7.7.41
6. CDP-DG(16:1(9Z)/16:1(9Z)) + Glycerol 3-phosphate => Cytidine monophosphate + PGP(16:1(9Z)/16:1(9Z)); catalyst: CDP-diacylglycerol--glycerol-3-phosphate 3-phosphatidyltransferase (PL D); EC 2.7.8.5
7. PGP(16:1(9Z)/16:1(9Z)) + Water => PG(16:1(9Z)/16:1(9Z)) + Phosphate; catalyst: Phosphatidylglycerophosphatase and protein-tyrosine phosphatase 1 (PTPMT1)
8. CDP-DG(18:0/20:4(8Z,11Z,14Z,17Z)) + PG(16:1(9Z)/16:1(9Z)) => Cytidine monophosphate + CL(16:1(9Z)/16:1(9Z)/18:0/20:4(8Z,11Z,14Z,17Z)); catalyst: Probable cardiolipin synthase (CMP-forming) (CLS)

## Linked pathways
Glycolysis via Dihydroxyacetone phosphate

## Proteins
Phosphatidate cytidylyltransferase (CdsA-RA, B6IDT4); BcDNA.GH07066 (mino, Q9Y137); 1-acyl-sn-glycerol-3-phosphate acyltransferase (Agpat1, Q9VYJ4); Glycerol-3-phosphate dehydrogenase [NAD(+)], cytoplasmic (Gpdh, Q9VML0); CDP-diacylglycerol--glycerol-3-phosphate 3-phosphatidyltransferase (PL D, Q9VE36); Phosphatidylglycerophosphatase and protein-tyrosine phosphatase 1 (PTPMT1, Q9VCI6); Probable cardiolipin synthase (CMP-forming) (CLS, Q9VBN4)

## Metabolites
CDP-DG(16:1(9Z)/16:1(9Z)); CDP-DG(18:0/20:4(8Z,11Z,14Z,17Z)); CL(16:1(9Z)/16:1(9Z)/18:0/20:4(8Z,11Z,14Z,17Z)); Coenzyme A; Cytidine monophosphate; Cytidine triphosphate; Dihydroxyacetone phosphate; Glycerol 3-phosphate; Hydrogen Ion; LPA(16:1(9Z)/0:0); NAD; NADH; PA(16:1(9Z)/16:1(9Z)); PG(16:1(9Z)/16:1(9Z)); PGP(16:1(9Z)/16:1(9Z)); Palmitoleyl-CoA; Phosphate; Pyrophosphate; Water

## References
PMID 21676256, PMID 22409430, PMID 21985965, PMID 10731132, PMID 12537568, PMID 12537572